Pathway: Metabolic pathways - Eurytemora carolleeae (part 4 of 9)
KEGG pathway eaf01100
Organism: Eurytemora carolleeae (Eukaryotes > Animals > other Arthropods > Crustaceans)
Derived from the reference map by orthology, which does not show that the pathway is active here.

Ubiquinone biosynthesis, eukaryotes, 4-hydroxybenzoate + polyprenyl-PP => ubiquinone (module M00128, partly present)
Step 1: 4-Hydroxybenzoate + all-trans-Polyprenyl diphosphate <=> 4-Hydroxy-3-polyprenylbenzoate. all-trans-Polyprenyl diphosphate + 4-Hydroxybenzoate <=> 4-Hydroxy-3-polyprenylbenzoate + Diphosphate (R05000, EC 2.5.1.39). Catalysed by 4-hydroxybenzoate polyprenyltransferase: Coq2 (111701195).
Step 2: 4-Hydroxy-3-polyprenylbenzoate <=> 3,4-Dihydroxy-5-polyprenylbenzoate. Reaction R08770. No gene is listed for this step.
Step 3: 3,4-Dihydroxy-5-polyprenylbenzoate <=> 3-Methoxy-4-hydroxy-5-polyprenylbenzoate. 3,4-Dihydroxy-5-polyprenylbenzoate + S-Adenosyl-L-methionine <=> 3-Methoxy-4-hydroxy-5-polyprenylbenzoate + S-Adenosyl-L-homocysteine (R08771, EC 2.1.1.114). Catalysed by polyprenyldihydroxybenzoate methyltransferase / 3-demethylubiquinol 3-O-methyltransferase: 111706791.
Step 4: 3-Methoxy-4-hydroxy-5-polyprenylbenzoate <=> 2-Polyprenyl-6-methoxyphenol. Reaction R08772. No gene is listed for this step.
Step 5: 2-Polyprenyl-6-methoxyphenol <=> 2-Methoxy-6-all-trans-polyprenyl-1,4-benzoquinol. Reaction R13426. No gene is listed for this step.
Step 6: 2-Methoxy-6-all-trans-polyprenyl-1,4-benzoquinol <=> 5-Methoxy-2-methyl-3-(all-trans-polyprenyl)benzene-1,4-diol. S-Adenosyl-L-methionine + 2-Methoxy-6-all-trans-polyprenyl-1,4-benzoquinol <=> S-Adenosyl-L-homocysteine + 5-Methoxy-2-methyl-3-(all-trans-polyprenyl)benzene-1,4-diol (R09737, EC 2.1.1.201). Catalysed by 2-methoxy-6-polyprenyl-1,4-benzoquinol methylase: Coq5 (111716962).
Step 7: 5-Methoxy-2-methyl-3-(all-trans-polyprenyl)benzene-1,4-diol => 2-Polyprenyl-3-methyl-6-methoxy-1,4-benzoquinone. Reaction R13456. No gene is listed for this step.
Step 8: 2-Polyprenyl-3-methyl-6-methoxy-1,4-benzoquinone <=> 2-Polyprenyl-3-methyl-5-hydroxy-6-methoxy-1,4-benzoquinone. 2-Polyprenyl-3-methyl-6-methoxy-1,4-benzoquinone + NADH + Oxygen <=> 2-Polyprenyl-3-methyl-5-hydroxy-6-methoxy-1,4-benzoquinone + NAD+ + H2O (R13408, EC 1.14.13.253). Catalysed by 3-demethoxyubiquinone 3-hydroxylase (NADH): Coq7 (111696115).
Step 9: 2-Polyprenyl-3-methyl-5-hydroxy-6-methoxy-1,4-benzoquinone <=> Ubiquinone. 2-Polyprenyl-3-methyl-5-hydroxy-6-methoxy-1,4-benzoquinone + S-Adenosyl-L-methionine <=> Ubiquinone + S-Adenosyl-L-homocysteine (R08781, EC 2.1.1.64). Catalysed by polyprenyldihydroxybenzoate methyltransferase / 3-demethylubiquinol 3-O-methyltransferase: 111706791.

N-glycan biosynthesis, complex type (module M00075, partly present)
Step 1: (GlcNAc)3 (Man)5 (Asn)1 <=> (GlcNAc)3 (Man)3 (Asn)1. G00013 + 2 H2O <=> G00014 + 2 alpha-D-Mannose (R05984, EC 3.2.1.114). Catalysed by alpha-mannosidase II: alpha-Man-IIa (111710355).
Step 2: (GlcNAc)3 (Man)3 (Asn)1 <=> (GlcNAc)4 (Man)3 (Asn)1. UDP-N-acetyl-D-glucosamine + G00014 <=> UDP + G00015 (R05985, EC 2.4.1.143). Catalysed by alpha-1,6-mannosyl-glycoprotein beta-1,2-N-acetylglucosaminyltransferase: Mgat2 (111699341).
Step 3: (GlcNAc)4 (Man)3 (Asn)1 <=> (GlcNAc)5 (Man)3 (Asn)1. UDP-N-acetyl-D-glucosamine + G00015 <=> UDP + G00019 (R05986, EC 2.4.1.144). Catalysed by beta-1,4-mannosyl-glycoprotein beta-1,4-N-acetylglucosaminyltransferase: 111694722, 111700852, 111711074.
Step 4: From the product of step 2: (GlcNAc)4 (Man)3 (Asn)1 <=> (GlcNAc)5 (Man)3 (Asn)1. Reaction R05987. No gene is listed for this step.
Step 5: (GlcNAc)5 (Man)3 (Asn)1 <=> (GlcNAc)6 (Man)3 (Asn)1. Reaction R05991. No gene is listed for this step.
Step 6: (GlcNAc)6 (Man)3 (Asn)1 <=> (GlcNAc)7 (Man)3 (Asn)1. Reaction R05992. No gene is listed for this step.
Step 7: From the product of step 2: (GlcNAc)4 (Man)3 (Asn)1 <=> Core fucose. GDP-L-fucose + G00015 <=> GDP + Core fucose (R05988, EC 2.4.1.68). Catalysed by glycoprotein 6-alpha-L-fucosyltransferase: FucT6 (111700035).
Step 8: Core fucose <=> (Gal)2 (GlcNAc)4 (LFuc)1 (Man)3 (Asn)1. 2 UDP-D-galactose + Core fucose <=> 2 UDP + G00017 (R05989, EC 2.4.1.38). Catalysed by beta-1,4-galactosyltransferase 1: 111706179; beta-1,4-galactosyltransferase 2: 111706000.
Step 9: (Gal)2 (GlcNAc)4 (LFuc)1 (Man)3 (Asn)1 <=> DS 3. Reaction R05990. No gene is listed for this step.

Pyrimidine deoxyribonucleotide biosynthesis, UDP => dTTP (module M00938, partly present)
Step 1: UDP <=> dUDP. Reaction R02018 (RnrL, RnrS), as in step 7 of module M00053.
Step 2: dUDP <=> dUTP. Reaction R02331 (111695453, 111707696, 111708962, 111714586), as in step 8 of module M00053.
Step 3: dUTP <=> dUMP. dUTP + H2O <=> dUMP + Diphosphate (R02100, EC 3.6.1.23). Catalysed by dUTP diphosphatase: 111694786.
Step 4: dUMP <=> dTMP. dUMP + 5,10-Methylenetetrahydrofolate <=> Dihydrofolate + dTMP (R02101, EC 2.1.1.45). Catalysed by thymidylate synthase: 111708383.
Step 5: dTMP <=> dTDP. Reaction R02094. No gene is listed for this step.
Step 6: dTDP <=> dTTP. ATP + dTDP <=> ADP + dTTP (R02093, EC 2.7.4.6). Catalysed by nucleoside-diphosphate kinase: 111695453, 111707696, 111708962, 111714586.

Juvenile hormone biosynthesis, insects, farnesyl-PP => juvenile hormone III (module M01047, partly present)
Step 1: trans,trans-Farnesyl diphosphate <=> (2E,6E)-Farnesol. Reaction R08144. No gene is listed for this step.
Step 2: (2E,6E)-Farnesol <=> 2-trans,6-trans-Farnesal. Reaction R03264. No gene is listed for this step.
Step 3: 2-trans,6-trans-Farnesal <=> Farnesoic acid. 2-trans,6-trans-Farnesal + NAD+ + H2O <=> Farnesoic acid + NADH + H+ (R08146, EC 1.2.1.3). Catalysed by aldehyde dehydrogenase (NAD+): 111695024, 111695716, 111697558, 111707955, 111712006.
Step 4: Farnesoic acid <=> Methyl farnesoate. Farnesoic acid + S-Adenosyl-L-methionine <=> Methyl farnesoate + S-Adenosyl-L-homocysteine (R08147, EC 2.1.1.325). Catalysed by juvenile hormone-III synthase: 111703382, 111711802.
Step 5: Methyl farnesoate <=> Juvenile hormone III. Methyl farnesoate + [Reduced NADPH---hemoprotein reductase] + Oxygen <=> Juvenile hormone III + [Oxidized NADPH---hemoprotein reductase] + H2O (R08148, EC 1.14.14.127). Catalysed by methyl farnesoate epoxidase / farnesoate epoxidase: 111710422, 111716236.
Step 6: From the product of step 3: Farnesoic acid <=> Juvenile hormone III acid. Farnesoic acid + [Reduced NADPH---hemoprotein reductase] + Oxygen <=> Juvenile hormone III acid + [Oxidized NADPH---hemoprotein reductase] + H2O (R10925, EC 1.14.14.128). Catalysed by methyl farnesoate epoxidase / farnesoate epoxidase: 111710422, 111716236.
Step 7: Juvenile hormone III acid <=> Juvenile hormone III. Juvenile hormone III acid + S-Adenosyl-L-methionine <=> Juvenile hormone III + S-Adenosyl-L-homocysteine (R08151, EC 2.1.1.325). Catalysed by juvenile hormone-III synthase: 111703382, 111711802.

O-glycan biosynthesis, mucin type core (module M00056, partly present)
Step 1: [Protein]-L-serine + UDP-N-acetyl-D-galactosamine <=> Tn antigen. UDP-N-acetyl-D-galactosamine + [Protein]-L-serine <=> UDP + Tn antigen (R05907, EC 2.4.1.41). Catalysed by polypeptide N-acetylgalactosaminyltransferase: 111694864, 111695236, Pgant5 (111695957), 111698102, 111698122, 111699821, 111708632, 111708687, 111709728, 111710516, 111710658, Pgant6 (111712043), 111712849, 111715738, 111715744.
Step 2: Tn antigen <=> Thomsen-Friedenreich antigen. UDP-D-galactose + Tn antigen <=> UDP + Thomsen-Friedenreich antigen (R05908, EC 2.4.1.122). Catalysed by glycoprotein-N-acetylgalactosamine 3-beta-galactosyltransferase: 111697307, 111697326, 111709060, 111709653, C1GalTA (111709731), 111710900, 111711070, 111712688, 111715612, 111715825.
Step 3: Thomsen-Friedenreich antigen <=> (Gal)1 (GalNAc)1 (GlcNAc)1 (Ser/Thr)1. UDP-N-acetyl-D-glucosamine + Thomsen-Friedenreich antigen <=> UDP + G00025 (R05912, EC 2.4.1.102). Catalysed by N-acetylglucosaminyltransferase 3, mucin type: 111715337; beta-1,6-N-acetylglucosaminyltransferase 4: 111713396.
Step 4: From the product of step 1: Tn antigen <=> (GalNAc)1 (GlcNAc)1 (Ser/Thr)1. Reaction R05909. No gene is listed for this step.
Step 5: (GalNAc)1 (GlcNAc)1 (Ser/Thr)1 <=> (GalNAc)1 (GlcNAc)2 (Ser/Thr)1. UDP-N-acetyl-D-glucosamine + G00028 <=> UDP + G00029 (R05915, EC 2.4.1.148). Catalysed by N-acetylglucosaminyltransferase 3, mucin type: 111715337.
Step 6: From the product of step 1: Tn antigen <=> (GalNAc)1 (GlcNAc)1 (Ser/Thr)1. Reaction R05910. No gene is listed for this step.

NAD biosynthesis, aspartate => quinolinate => NAD (module M00115, partly present)
Step 1: L-Aspartate <=> Iminoaspartate. L-Aspartate + NAD+ <=> Iminoaspartate + NADH + H+ (R07410, EC 1.4.1.21). Catalysed by aspartate dehydrogenase: 111712730. Alternatively: L-Aspartate + NADP+ <=> Iminoaspartate + NADPH + H+ (R07407, EC 1.4.1.21). Catalysed by aspartate dehydrogenase: 111712730.
Step 2: Iminoaspartate <=> Quinolinate. Reaction R04292. No gene is listed for this step.
Step 3: Quinolinate <=> Nicotinate D-ribonucleotide. Reaction R03348. No gene is listed for this step.
Step 4: Nicotinate D-ribonucleotide <=> Deamino-NAD+. Reaction R03005 (Nmnat), as in step 8 of module M00912.
Step 5: Deamino-NAD+ <=> NAD+. Reaction R00257 (Nadsyn), as in step 9 of module M00912.

C4-dicarboxylic acid cycle, NAD - malic enzyme type (module M00171, partly present)
Step 1: Phosphoenolpyruvate <=> Oxaloacetate. Reaction R00345. No gene is listed for this step.
Step 2: Oxaloacetate <=> L-Aspartate. L-Aspartate + 2-Oxoglutarate <=> Oxaloacetate + L-Glutamate (R00355, EC 2.6.1.1). Catalysed by aspartate aminotransferase, cytoplasmic: 111701246; aspartate aminotransferase, mitochondrial: Got2.
Step 3: L-Aspartate <=> Oxaloacetate. Reaction R00355 (111701246, Got2), as in step 2 of module M00171.
Step 4: Oxaloacetate <=> (S)-Malate. Reaction R00342 (111715965, Mdh2), as in step 10 of module M00009.
Step 5: (S)-Malate <=> Pyruvate. (S)-Malate + NAD+ <=> Pyruvate + CO2 + NADH + H+ (R00214, EC 1.1.1.39). Catalysed by malate dehydrogenase (decarboxylating): 111714933, 111716746.
Step 6: Pyruvate <=> L-Alanine. L-Alanine + 2-Oxoglutarate <=> Pyruvate + L-Glutamate (R00258, EC 2.6.1.2). Catalysed by alanine transaminase: 111704275, 111704688, 111707310.
Step 7: L-Alanine <=> Pyruvate. Reaction R00258 (111704275, 111704688, 111707310), as in step 6 of module M00171.
Step 8: Pyruvate <=> Phosphoenolpyruvate. Reaction R00206. No gene is listed for this step.

Lipoic acid biosynthesis, plants and bacteria, octanoyl-ACP => dihydrolipoyl-E2/H (module M00881, partly present)
Step 1: Octanoyl-[acp] <=> [Lipoyl-carrier protein E2]-N6-octanoyl-L-lysine. Octanoyl-[acp] + Lipoyl-carrier protein E2 <=> [Lipoyl-carrier protein E2]-N6-octanoyl-L-lysine + Acyl-carrier protein (R12427, EC 2.3.1.181). Catalysed by lipoyltransferase 1: Lipt1.
Step 2: [Lipoyl-carrier protein E2]-N6-octanoyl-L-lysine <=> Enzyme N6-(dihydrolipoyl)lysine. [Lipoyl-carrier protein E2]-N6-octanoyl-L-lysine + [Fe-S] cluster scaffold protein carrying a [4Fe-4S]2+ cluster + 2 S-Adenosyl-L-methionine + 2 Reduced [2Fe-2S] ferredoxin + 8 H+ <=> Enzyme N6-(dihydrolipoyl)lysine + [Fe-S] cluster scaffold protein + 2 Hydrogen sulfide + 4 Fe2+ + 2 L-Methionine + 2 5'-Deoxyadenosine + 2 Oxidized [2Fe-2S] ferredoxin (R12423, EC 2.8.1.8). Catalysed by lipoyl synthase: 111710559.
Step 3: From the substrate of step 1: Octanoyl-[acp] <=> [Glycine cleavage system H]-N6-octanoyl-L-lysine. Reaction R12428 (Lipt2), as in step 1 of module M00883.
Step 4: [Glycine cleavage system H]-N6-octanoyl-L-lysine <=> Dihydrolipoylprotein. Reaction R12424 (111710559), as in step 2 of module M00883.

Betaine degradation, bacteria, betaine => pyruvate (module M00975, partly present)
Step 1: Betaine <=> N,N-Dimethylglycine. Reaction R13016. No gene is listed for this step.
Step 2: N,N-Dimethylglycine <=> Sarcosine. Reaction R01565 (111708869), as in step 2 of module M00974.
Step 3: Sarcosine <=> Glycine. Sarcosine + H2O + Oxygen <=> Glycine + Formaldehyde + Hydrogen peroxide (R00610, EC 1.5.3.1). Catalysed by sarcosine oxidase / L-pipecolate oxidase: 111708714.
Step 4: Glycine <=> L-Serine. Reaction R00945 (111703026, Shmt), as in step 1 of module M00141.
Step 5: L-Serine <=> Pyruvate. L-Serine <=> Pyruvate + Ammonia (R00220, EC 4.3.1.17, 4.3.1.19). Catalysed by threonine dehydratase: 111709202; L-serine/L-threonine ammonia-lyase: 111695987.

Inositol phosphate metabolism, Ins(1,3,4,5)P4 => Ins(1,3,4)P3 => myo-inositol (module M00131, partly present)
Step 1: 1D-myo-Inositol 1,3,4,5-tetrakisphosphate <=> 1D-myo-Inositol 1,3,4-trisphosphate. 1D-myo-Inositol 1,3,4,5-tetrakisphosphate + H2O <=> 1D-myo-Inositol 1,3,4-trisphosphate + Orthophosphate (R03430, EC 3.1.3.56). Catalysed by inositol polyphosphate 5-phosphatase INPP5J/K: 111711814.
Step 2: 1D-myo-Inositol 1,3,4-trisphosphate <=> D-myo-Inositol 3,4-bisphosphate. 1D-myo-Inositol 1,3,4-trisphosphate + H2O <=> D-myo-Inositol 3,4-bisphosphate + Orthophosphate (R03427, EC 3.1.3.57). Catalysed by inositol polyphosphate 1-phosphatase: Ipp (111701600).
Step 3: D-myo-Inositol 3,4-bisphosphate <=> 1D-myo-Inositol 3-phosphate. Reaction R04372. No gene is listed for this step.
Step 4: 1D-myo-Inositol 3-phosphate <=> myo-Inositol. 1D-myo-Inositol 3-phosphate + H2O <=> myo-Inositol + Orthophosphate (R01187, EC 3.1.3.25). Catalysed by myo-inositol-1(or 4)-monophosphatase: 111696230, 111710909.

Glycosaminoglycan biosynthesis, heparan sulfate backbone (module M00059, partly present)
Step 1: (Gal)2 (GlcA)1 (Xyl)1 (Ser)1 <=> (Gal)2 (GlcA)1 (GlcNAc)1 (Xyl)1 (Ser)1. UDP-N-acetyl-D-glucosamine + G00157 <=> UDP + G00162 (R05930, EC 2.4.1.223). Catalysed by alpha-1,4-N-acetylglucosaminyltransferase EXTL3: botv (111718430).
Step 2: (Gal)2 (GlcA)1 (GlcNAc)1 (Xyl)1 (Ser)1 <=> (Gal)2 (GlcA)2 (GlcNAc)1 (Xyl)1 (Ser)1. UDP-D-glucuronate + G00162 <=> UDP + G00163 (R05935, EC 2.4.1.225). Catalysed by glucuronyl/N-acetylglucosaminyl transferase EXT1: 111700775; glucuronyl/N-acetylglucosaminyl transferase EXT2: sotv (111696021).
Step 3: (Gal)2 (GlcA)2 (GlcNAc)1 (Xyl)1 (Ser)1 <=> (Gal)2 (GlcA)2 (GlcNAc)2 (Xyl)1 (Ser)1. UDP-N-acetyl-D-glucosamine + G00163 <=> UDP + G00164 (R05936, EC 2.4.1.224). Catalysed by alpha-1,4-N-acetylglucosaminyltransferase EXTL3: botv.

Catecholamine biosynthesis, tyrosine => dopamine => noradrenaline => adrenaline (module M00042, partly present)
Step 1: L-Tyrosine <=> 3,4-Dihydroxy-L-phenylalanine. Tetrahydrobiopterin + L-Tyrosine + Oxygen <=> 3,4-Dihydroxy-L-phenylalanine + Dihydrobiopterin + H2O (R01815, EC 1.14.16.2). Catalysed by tyrosine 3-monooxygenase: 111708445.
Step 2: 3,4-Dihydroxy-L-phenylalanine <=> Dopamine. 3,4-Dihydroxy-L-phenylalanine <=> Dopamine + CO2 (R02080, EC 4.1.1.28). Catalysed by aromatic-L-amino-acid/L-tryptophan decarboxylase: 111697902.
Step 3: Dopamine <=> L-Noradrenaline. Dopamine + 2 Ascorbate + Oxygen <=> L-Noradrenaline + 2 Monodehydroascorbate + H2O (R02535, EC 1.14.17.1). Catalysed by dopamine beta-monooxygenase: 111710478.
Step 4: L-Noradrenaline <=> L-Adrenaline. Reaction R02533. No gene is listed for this step.

Fatty acid biosynthesis, initiation (module M00082, partly present)
Step 1: Acetyl-CoA <=> Malonyl-CoA. ATP + Acetyl-CoA + HCO3- <=> ADP + Orthophosphate + Malonyl-CoA (R00742, EC 6.4.1.2). Catalysed by acetyl-CoA carboxylase / biotin carboxylase 1: ACC (111698777).
Step 2: Malonyl-CoA <=> Malonyl-[acyl-carrier protein]. Malonyl-CoA + Acyl-carrier protein <=> CoA + Malonyl-[acyl-carrier protein] (R01626, EC 2.3.1.39). Catalysed by [acyl-carrier-protein] S-malonyltransferase: beg (111710539).
Step 3: From the substrate of step 1: Acetyl-CoA <=> Acetyl-[acyl-carrier protein]. Reaction R01624. No gene is listed for this step.
Step 4: Acetyl-[acyl-carrier protein] + Malonyl-[acyl-carrier protein] <=> Acetoacetyl-[acp]. Acetyl-[acyl-carrier protein] + Malonyl-[acyl-carrier protein] <=> Acetoacetyl-[acp] + CO2 + Acyl-carrier protein (R04355, EC 2.3.1.179). Catalysed by 3-oxoacyl-[acyl-carrier-protein] synthase II: 111711883.

Inositol phosphate metabolism, Ins(1,3,4)P3 => phytate (module M00132, partly present)
Step 1: 1D-myo-Inositol 1,3,4-trisphosphate <=> 1D-myo-Inositol 1,3,4,6-tetrakisphosphate. Reaction R03429. No gene is listed for this step.
Step 2: 1D-myo-Inositol 1,3,4,6-tetrakisphosphate <=> 1D-myo-Inositol 1,3,4,5,6-pentakisphosphate. ATP + 1D-myo-Inositol 1,3,4,6-tetrakisphosphate <=> ADP + 1D-myo-Inositol 1,3,4,5,6-pentakisphosphate (R03478, EC 2.7.1.140). Catalysed by inositol-polyphosphate multikinase: 111697480, 111717972.
Step 3: 1D-myo-Inositol 1,3,4,5,6-pentakisphosphate <=> Phytic acid. Phytic acid + ADP <=> 1D-myo-Inositol 1,3,4,5,6-pentakisphosphate + ATP (R05202, EC 2.7.1.158). Catalysed by inositol-pentakisphosphate 2-kinase: Ipk1 (111718446).

Glycosaminoglycan biosynthesis, chondroitin sulfate backbone (module M00058, partly present)
Step 1: (Gal)2 (GlcA)1 (Xyl)1 (Ser)1 <=> (Gal)2 (GalNAc)1 (GlcA)1 (Xyl)1 (Ser)1. Reaction R05929. No gene is listed for this step.
Step 2: (Gal)2 (GalNAc)1 (GlcA)1 (Xyl)1 (Ser)1 <=> (Gal)2 (GalNAc)1 (GlcA)2 (Xyl)1 (Ser)1. UDP-D-glucuronate + G00158 <=> UDP + G00159 (R05931, EC 2.4.1.226). Catalysed by chondroitin sulfate synthase: 111702862.
Step 3: (Gal)2 (GalNAc)1 (GlcA)2 (Xyl)1 (Ser)1 <=> (Gal)2 (GalNAc)2 (GlcA)2 (Xyl)1 (Ser)1. UDP-N-acetyl-D-galactosamine + G00159 <=> UDP + G00160 (R05932, EC 2.4.1.175). Catalysed by chondroitin sulfate synthase: 111702862.

Melatonin biosynthesis, animals, tryptophan => serotonin => melatonin (module M00037, partly present)
Step 1: L-Tryptophan <=> 5-Hydroxy-L-tryptophan. Tetrahydrobiopterin + L-Tryptophan + Oxygen <=> 5-Hydroxy-L-tryptophan + Dihydrobiopterin + H2O (R01814, EC 1.14.16.4). Catalysed by tryptophan 5-monooxygenase: Trhn (111699592).
Step 2: 5-Hydroxy-L-tryptophan <=> Serotonin. 5-Hydroxy-L-tryptophan <=> Serotonin + CO2 (R02701, EC 4.1.1.28). Catalysed by aromatic-L-amino-acid/L-tryptophan decarboxylase: 111697902.
Step 3: Serotonin <=> N-Acetylserotonin. Reaction R02911. No gene is listed for this step.
Step 4: N-Acetylserotonin <=> Melatonin. Reaction R03130. No gene is listed for this step.

Sulfoglycolipids biosynthesis, ceramide/1-alkyl-2-acylglycerol => sulfatide/seminolipid (module M00067, partly present)
Step 1: N-Acylsphingosine <=> Galactosylceramide. Reaction R01500. No gene is listed for this step.
Step 2: Galactosylceramide <=> Sulfatide. 3'-Phosphoadenylyl sulfate + Galactosylceramide <=> Adenosine 3',5'-bisphosphate + Sulfatide (R04017, EC 2.8.2.11). Catalysed by galactosylceramide sulfotransferase: 111695808, 111709577, 111715887.
Step 3: New starting compound: 1-Alkyl-2-acylglycerol <=> Galactosyl-1-alkyl-2-acylglycerol. Reaction R10804. No gene is listed for this step.
Step 4: Galactosyl-1-alkyl-2-acylglycerol <=> Seminolipid. 3'-Phosphoadenylyl sulfate + Galactosyl-1-alkyl-2-acylglycerol <=> Adenosine 3',5'-bisphosphate + Seminolipid (R10805, EC 2.8.2.11). Catalysed by galactosylceramide sulfotransferase: 111695808, 111709577, 111715887.

Phosphatidylethanolamine (PE) biosynthesis, PA => PS => PE (module M00093, partly present)
Step 1: Phosphatidate <=> CDP-diacylglycerol. CTP + Phosphatidate <=> Diphosphate + CDP-diacylglycerol (R01799, EC 2.7.7.41). Catalysed by phosphatidate cytidylyltransferase: Cds (111696164), 111697225.
Step 2: CDP-diacylglycerol <=> Phosphatidylserine. Reaction R01800. No gene is listed for this step.
Step 3: Phosphatidylserine <=> Phosphatidylethanolamine. Phosphatidylserine <=> Phosphatidylethanolamine + CO2 (R02055, EC 4.1.1.65). Catalysed by phosphatidylserine decarboxylase: 111707149, 111710570, 111710632.

Molting hormone biosynthesis, insects, 2,22,25-trideoxyecdysone => ecdysone => 20-hydroxyecdysone (module M01013, partly present)
Step 1: 2,22,25-Trideoxyecdysone <=> 2,22-Dideoxyecdysone (R08133, EC 1.14.-.-). Catalysed by ecdysteroid 25-hydroxylase: 111709794.
Step 2: 2,22-Dideoxyecdysone <=> 2-Deoxyecdysone. 2,22-Dideoxyecdysone + Oxygen + 2 Reduced adrenal ferredoxin + 2 H+ <=> 2-Deoxyecdysone + 2 Oxidized adrenal ferredoxin + H2O (R08134, EC 1.14.15.44). Catalysed by 3-dehydro-2,22-dideoxyecdysone 22-hydroxylase: 111706681.
Step 3: 2-Deoxyecdysone <=> Ecdysone (R08135, EC 1.14.-.-). Catalysed by ecdysteroid 2-hydroxylase: 111695929, 111698131.
Step 4: Ecdysone <=> 20-Hydroxyecdysone. Reaction R02374. No gene is listed for this step.

UDP-GlcA biosynthesis, myo-inositol => GlcA => UDP-GlcA (module M00994, partly present)
Step 1: myo-Inositol <=> D-Glucuronate. myo-Inositol + Oxygen <=> D-Glucuronate + H2O (R01184, EC 1.13.99.1). Catalysed by inositol oxygenase: 111707567.
Step 2: D-Glucuronate <=> D-Glucuronate 1-phosphate. ATP + D-Glucuronate <=> ADP + D-Glucuronate 1-phosphate (R01476, EC 2.7.1.43). Catalysed by glucuronokinase: 111714493.
Step 3: D-Glucuronate 1-phosphate <=> UDP-glucuronate. Reaction R01381. No gene is listed for this step.

Xanthophyll cycle (module M01046, partly present)
Step 1: Violaxanthin <=> Antheraxanthin. Violaxanthin + Ascorbate <=> Antheraxanthin + Dehydroascorbate + H2O (R07178, EC 1.23.5.1). Catalysed by violaxanthin de-epoxidase: 111708017, 111717370, 111717442.
Step 2: Antheraxanthin <=> Zeaxanthin. Antheraxanthin + Ascorbate <=> Zeaxanthin + Dehydroascorbate + H2O (R07179, EC 1.23.5.1). Catalysed by violaxanthin de-epoxidase: 111708017, 111717370, 111717442.
Step 3: Zeaxanthin <=> Antheraxanthin. Reaction R06946. No gene is listed for this step.
Step 4: Antheraxanthin <=> Violaxanthin. Reaction R06947. No gene is listed for this step.

Further reactions
* But-2-enoyl-[acyl-carrier protein] <=> Butyryl-[acp]. Butyryl-[acp] + NADP+ <=> But-2-enoyl-[acyl-carrier protein] + NADPH + H+ (R04430, EC 1.3.1.-). Catalysed by mitochondrial enoyl-[acyl-carrier protein] reductase / trans-2-enoyl-CoA reductase: 111716372.
* Butyryl-[acp] + Malonyl-[acyl-carrier protein] <=> 3-Oxohexanoyl-[acp]. Butyryl-[acp] + Malonyl-[acyl-carrier protein] <=> 3-Oxohexanoyl-[acp] + CO2 + Acyl-carrier protein (R04952, EC 2.3.1.179). Catalysed by 3-oxoacyl-[acyl-carrier-protein] synthase II: 111711883.
* trans-Hex-2-enoyl-[acp] <=> Hexanoyl-[acp]. Hexanoyl-[acp] + NADP+ <=> trans-Hex-2-enoyl-[acp] + NADPH + H+ (R04956, EC 1.3.1.-). Catalysed by mitochondrial enoyl-[acyl-carrier protein] reductase / trans-2-enoyl-CoA reductase: 111716372.
* Hexanoyl-[acp] + Malonyl-[acyl-carrier protein] <=> 3-Oxooctanoyl-[acp]. Hexanoyl-[acp] + Malonyl-[acyl-carrier protein] <=> 3-Oxooctanoyl-[acp] + CO2 + Acyl-carrier protein (R04957, EC 2.3.1.179). Catalysed by 3-oxoacyl-[acyl-carrier-protein] synthase II: 111711883.
* trans-Oct-2-enoyl-[acp] <=> Octanoyl-[acp]. Octanoyl-[acp] + NADP+ <=> trans-Oct-2-enoyl-[acp] + NADPH + H+ (R04959, EC 1.3.1.-). Catalysed by mitochondrial enoyl-[acyl-carrier protein] reductase / trans-2-enoyl-CoA reductase: 111716372.
* Octanoyl-[acp] + Malonyl-[acyl-carrier protein] <=> 3-Oxodecanoyl-[acp]. Octanoyl-[acp] + Malonyl-[acyl-carrier protein] <=> 3-Oxodecanoyl-[acp] + CO2 + Acyl-carrier protein (R04960, EC 2.3.1.179). Catalysed by 3-oxoacyl-[acyl-carrier-protein] synthase II: 111711883.
* trans-Dec-2-enoyl-[acp] <=> Decanoyl-[acp]. Decanoyl-[acp] + NADP+ <=> trans-Dec-2-enoyl-[acp] + NADPH + H+ (R04962, EC 1.3.1.-). Catalysed by mitochondrial enoyl-[acyl-carrier protein] reductase / trans-2-enoyl-CoA reductase: 111716372.
* Decanoyl-[acp] + Malonyl-[acyl-carrier protein] <=> 3-Oxododecanoyl-[acp]. Decanoyl-[acp] + Malonyl-[acyl-carrier protein] <=> 3-Oxododecanoyl-[acp] + CO2 + Acyl-carrier protein (R04963, EC 2.3.1.179). Catalysed by 3-oxoacyl-[acyl-carrier-protein] synthase II: 111711883.
* trans-Dodec-2-enoyl-[acp] <=> Dodecanoyl-[acyl-carrier protein]. Dodecanoyl-[acyl-carrier protein] + NADP+ <=> trans-Dodec-2-enoyl-[acp] + NADPH + H+ (R04725, EC 1.3.1.-). Catalysed by mitochondrial enoyl-[acyl-carrier protein] reductase / trans-2-enoyl-CoA reductase: 111716372.
* Dodecanoyl-[acyl-carrier protein] + Malonyl-[acyl-carrier protein] <=> 3-Oxotetradecanoyl-[acp]. Dodecanoyl-[acyl-carrier protein] + Malonyl-[acyl-carrier protein] <=> 3-Oxotetradecanoyl-[acp] + CO2 + Acyl-carrier protein (R04726, EC 2.3.1.179). Catalysed by 3-oxoacyl-[acyl-carrier-protein] synthase II: 111711883.
* trans-Tetradec-2-enoyl-[acp] <=> Tetradecanoyl-[acp]. Tetradecanoyl-[acp] + NADP+ <=> trans-Tetradec-2-enoyl-[acp] + NADPH + H+ (R04967, EC 1.3.1.-). Catalysed by mitochondrial enoyl-[acyl-carrier protein] reductase / trans-2-enoyl-CoA reductase: 111716372.
* Tetradecanoyl-[acp] + Malonyl-[acyl-carrier protein] <=> 3-Oxohexadecanoyl-[acp]. Tetradecanoyl-[acp] + Malonyl-[acyl-carrier protein] <=> 3-Oxohexadecanoyl-[acp] + CO2 + Acyl-carrier protein (R04968, EC 2.3.1.179). Catalysed by 3-oxoacyl-[acyl-carrier-protein] synthase II: 111711883.
* trans-Hexadec-2-enoyl-[acp] <=> Hexadecanoyl-[acp]. Hexadecanoyl-[acp] + NADP+ <=> trans-Hexadec-2-enoyl-[acp] + NADPH + H+ (R04970, EC 1.3.1.-). Catalysed by mitochondrial enoyl-[acyl-carrier protein] reductase / trans-2-enoyl-CoA reductase: 111716372.
* (25R)-3alpha,7alpha,12alpha-Trihydroxy-5beta-cholestan-26-oyl-CoA <=> (25S)-3alpha,7alpha,12alpha-Trihydroxy-5beta-cholestan-26-oyl-CoA (R08734, EC 5.1.99.4). Catalysed by alpha-methylacyl-CoA racemase: Amacr (111706493).
* (25R)-3alpha,7alpha-Dihydroxy-5beta-cholestanoyl-CoA <=> (25S)-3alpha,7alpha-Dihydroxy-5beta-cholestanoyl-CoA (R08739, EC 5.1.99.4). Catalysed by alpha-methylacyl-CoA racemase: Amacr.
* Delta7-Avenasterol <=> 5-Dehydroavenasterol. Delta7-Avenasterol + 2 Ferrocytochrome b5 + Oxygen + 2 H+ <=> 5-Dehydroavenasterol + 2 Ferricytochrome b5 + 2 H2O (R07486, EC 1.14.19.20). Catalysed by Delta7-sterol 5-desaturase: 111697529, 111699796, 111707825.
* 5-Dehydroavenasterol <=> Isofucosterol (R07487, EC 1.3.1.21). Catalysed by 7-dehydrocholesterol reductase: 111702637.
* Isofucosterol <=> beta-Sitosterol. Isofucosterol + NADPH + H+ <=> beta-Sitosterol + NADP+ (R07488, EC 1.3.1.-). Catalysed by Delta24-sterol reductase: 111702287, 111705837, 111717698, 111718323.
* Episterol <=> 5-Dehydroepisterol. Episterol + 2 Ferrocytochrome b5 + Oxygen + 2 H+ <=> 5-Dehydroepisterol + 2 Ferricytochrome b5 + 2 H2O (R07491, EC 1.14.19.20). Catalysed by Delta7-sterol 5-desaturase: 111697529, 111699796, 111707825.
* 5-Dehydroepisterol <=> 24-Methylenecholesterol (R07492, EC 1.3.1.21). Catalysed by 7-dehydrocholesterol reductase: 111702637.
* 24-Methylenecholesterol <=> Campesterol. 24-Methylenecholesterol + NADPH + H+ <=> Campesterol + NADP+ (R07493, EC 1.3.1.-). Catalysed by Delta24-sterol reductase: 111702287, 111705837, 111717698, 111718323.
* 4,4-Dimethyl-5alpha-cholesta-8,14,24-trien-3beta-ol <=> 14-Demethyllanosterol. 14-Demethyllanosterol + NADP+ <=> 4,4-Dimethyl-5alpha-cholesta-8,14,24-trien-3beta-ol + NADPH + H+ (R05639, EC 1.3.1.70). Catalysed by Delta14-sterol reductase (lamin-B receptor): 111710111.
* Zymosterol <=> 5alpha-Cholest-8-en-3beta-ol. Zymosterol + NADPH + H+ <=> 5alpha-Cholest-8-en-3beta-ol + NADP+ (R07498, EC 1.3.1.72). Catalysed by Delta24-sterol reductase: 111702287, 111705837, 111717698, 111718323.
* Lathosterol <=> 7-Dehydrocholesterol. Lathosterol + 2 Ferrocytochrome b5 + Oxygen + 2 H+ <=> 7-Dehydrocholesterol + 2 Ferricytochrome b5 + 2 H2O (R07215, EC 1.14.19.20). Catalysed by Delta7-sterol 5-desaturase: 111697529, 111699796, 111707825.
* 7-Dehydrocholesterol <=> Cholesterol. Cholesterol + NAD+ <=> 7-Dehydrocholesterol + NADH + H+ (R01451, EC 1.3.1.21). Catalysed by 7-dehydrocholesterol reductase: 111702637.
* 7-Dehydrocholesterol <=> Cholesterol. Cholesterol + NADP+ <=> 7-Dehydrocholesterol + NADPH + H+ (R01456, EC 1.3.1.21). Catalysed by 7-dehydrocholesterol reductase: 111702637.
* OPC8-CoA <=> trans-2-Enoyl-OPC8-CoA. OPC8-CoA + FAD <=> trans-2-Enoyl-OPC8-CoA + FADH2 (R07888, EC 1.3.3.6). Catalysed by acyl-CoA oxidase: 111698136, 111699835, 111707089, 111707190, 111715823.
* OPC6-CoA <=> trans-2-Enoyl-OPC6-CoA. OPC6-CoA + FAD <=> trans-2-Enoyl-OPC6-CoA + FADH2 (R07892, EC 1.3.3.6). Catalysed by acyl-CoA oxidase: 111698136, 111699835, 111707089, 111707190, 111715823.
* OPC4-CoA <=> trans-2-Enoyl-OPC4-CoA. OPC4-CoA + FAD <=> trans-2-Enoyl-OPC4-CoA + FADH2 (R07896, EC 1.3.3.6). Catalysed by acyl-CoA oxidase: 111698136, 111699835, 111707089, 111707190, 111715823.
* 4-Coumarate <=> p-Coumaroyl-CoA. ATP + 4-Coumarate + CoA <=> AMP + Diphosphate + p-Coumaroyl-CoA (R01616, EC 6.2.1.12). Catalysed by 4-coumarate--CoA ligase: 111695185, 111700870, 111702469, 111709767, 111711220.
* Pyruvate <=> Oxaloacetate. ATP + Pyruvate + HCO3- <=> ADP + Orthophosphate + Oxaloacetate (R00344, EC 6.4.1.1). Catalysed by pyruvate carboxylase: PCB (111712829).
* Citrate <=> Acetyl-CoA. ATP + Citrate + CoA <=> ADP + Orthophosphate + Acetyl-CoA + Oxaloacetate (R00352, EC 2.3.3.8). Catalysed by ATP citrate (pro-S)-lyase: ATPCL (111696351), 111717651.
* (2S)-Ethylmalonyl-CoA <=> (2R)-Ethylmalonyl-CoA (R09979, EC 5.1.99.1). Catalysed by methylmalonyl-CoA/ethylmalonyl-CoA epimerase: 111712834.
* 2-Oxoglutarate <=> L-Glutamate. L-Glutamate + NADP+ + H2O <=> 2-Oxoglutarate + Ammonia + NADPH + H+ (R00248, EC 1.4.1.3). Catalysed by glutamate dehydrogenase (NAD(P)+): Gdh (111698688), 111715409.
* D-Erythrose 4-phosphate + Glycerone phosphate <=> Sedoheptulose 1,7-bisphosphate. Sedoheptulose 1,7-bisphosphate <=> Glycerone phosphate + D-Erythrose 4-phosphate (R01829, EC 4.1.2.13). Catalysed by fructose-bisphosphate aldolase, class I: 111713172; fructose-bisphosphate aldolase, class II: 111703832.
* S-Adenosyl-L-methionine <=> S-Adenosylmethioninamine. S-Adenosyl-L-methionine + H+ <=> S-Adenosylmethioninamine + CO2 (R00178, EC 4.1.1.50). Catalysed by S-adenosylmethionine decarboxylase: SamDC (111712512).
* 5'-Methylthioadenosine <=> S-Methyl-5-thio-D-ribose 1-phosphate. 5'-Methylthioadenosine + Orthophosphate <=> Adenine + S-Methyl-5-thio-D-ribose 1-phosphate (R01402, EC 2.4.2.28). Catalysed by 5'-methylthioadenosine phosphorylase: 111698875.
* S-Methyl-5-thio-D-ribulose 1-phosphate <=> 2,3-Diketo-5-methylthiopentyl-1-phosphate. S-Methyl-5-thio-D-ribulose 1-phosphate <=> 2,3-Diketo-5-methylthiopentyl-1-phosphate + H2O (R07392, EC 4.2.1.109). Catalysed by methylthioribulose-1-phosphate dehydratase: 111705637.
* 4-Methylthio-2-oxobutanoic acid <=> L-Methionine. 4-Methylthio-2-oxobutanoic acid + L-Glutamate <=> L-Methionine + 2-Oxoglutarate (R07396, EC 2.6.1.5). Catalysed by tyrosine aminotransferase: 111715758.
* 1-(5'-Phosphoribosyl)-5-amino-4-(N-succinocarboxamide)-imidazole <=> 1-(5'-Phosphoribosyl)-5-amino-4-imidazolecarboxamide. 1-(5'-Phosphoribosyl)-5-amino-4-(N-succinocarboxamide)-imidazole <=> Fumarate + 1-(5'-Phosphoribosyl)-5-amino-4-imidazolecarboxamide (R04559, EC 4.3.2.2). Catalysed by adenylosuccinate lyase: 111716811.
* 3-Methyl-2-oxobutanoic acid <=> L-Valine. L-Valine + 2-Oxoglutarate <=> 3-Methyl-2-oxobutanoic acid + L-Glutamate (R01214, EC 2.6.1.42). Catalysed by branched-chain amino acid aminotransferase: Bcat.
* (S)-3-Methyl-2-oxopentanoic acid <=> L-Isoleucine. L-Isoleucine + 2-Oxoglutarate <=> (S)-3-Methyl-2-oxopentanoic acid + L-Glutamate (R02199, EC 2.6.1.42). Catalysed by branched-chain amino acid aminotransferase: Bcat.
* Dolichyl phosphate D-mannose + [Protein]-L-serine <=> (Man)1 (Ser/Thr)1. Dolichyl phosphate D-mannose + [Protein]-L-serine <=> Dolichyl phosphate + G13027 (R07620, EC 2.4.1.109). Catalysed by dolichyl-phosphate-mannose-protein mannosyltransferase: 111712560, rt (111715806), twisted (111718386).
* (GalNAc)1 (GlcNAc)1 (Man)1 (Rib-ol)2 (Xyl)1 (P)3 (Ser/Thr)1 <=> (GalNAc)1 (GlcA)1 (GlcNAc)1 (Man)1 (Rib-ol)2 (Xyl)1 (P)3 (Ser/Thr)1. G13095 + UDP-D-glucuronate <=> G13096 + UDP (R12296, EC 2.4.1.-). Catalysed by beta-1,4-glucuronyltransferase 1: 111701473.
* (GalNAc)1 (GlcA)1 (GlcNAc)1 (Man)1 (Rib-ol)2 (Xyl)1 (P)3 (Ser/Thr)1 <=> (GalNAc)1 (GlcA)1 (GlcNAc)1 (Man)1 (Rib-ol)2 (Xyl)2 (P)3 (Ser/Thr)1. G13096 + UDP-D-xylose <=> G13097 + UDP (R12297, EC 2.4.2.-). Catalysed by glycosyltransferase-like protein LARGE: 111707196.
* (GalNAc)1 (GlcA)1 (GlcNAc)1 (Man)1 (Rib-ol)2 (Xyl)2 (P)3 (Ser/Thr)1 <=> (GalNAc)1 (GlcA)2 (GlcNAc)1 (Man)1 (Rib-ol)2 (Xyl)2 (P)3 (Ser/Thr)1. G13097 + UDP-D-glucuronate <=> G13098 + UDP (R12298, EC 2.4.1.-). Catalysed by glycosyltransferase-like protein LARGE: 111707196.
* D-Glycerate <=> 2-Phospho-D-glycerate. D-Glycerate + ATP <=> 2-Phospho-D-glycerate + ADP (R08572, EC 2.7.1.165). Catalysed by glycerate 2-kinase: 111710614.
* L-Glutamate <=> L-Glutamyl-tRNA(Glu). tRNA(Glu) + L-Glutamate + ATP <=> L-Glutamyl-tRNA(Glu) + Diphosphate + AMP (R05578, EC 6.1.1.17). Catalysed by glutamyl-tRNA synthetase: GluRS-m (111701926); bifunctional glutamyl/prolyl-tRNA synthetase: GluProRS (111710546).
* Malonyl-[acp] methyl ester <=> 3-Ketoglutaryl-[acp] methyl ester. Malonyl-[acp] methyl ester + Malonyl-[acyl-carrier protein] <=> 3-Ketoglutaryl-[acp] methyl ester + CO2 + Acyl-carrier protein (R10115, EC 2.3.1.179). Catalysed by 3-oxoacyl-[acyl-carrier-protein] synthase II: 111711883.
* Glutaryl-[acp] methyl ester <=> 3-Ketopimeloyl-[acp] methyl ester. Glutaryl-[acp] methyl ester + Malonyl-[acyl-carrier protein] <=> 3-Ketopimeloyl-[acp] methyl ester + CO2 + Acyl-carrier protein (R10119, EC 2.3.1.179). Catalysed by 3-oxoacyl-[acyl-carrier-protein] synthase II: 111711883.
